Nucleotide metabolism - Nocardia seriolae
KEGG pathway nsr01232
Organism: Nocardia seriolae (Prokaryotes > Bacteria > Actinomycetota > Nocardia)
The steps and any description are KEGG's general ones. This genome's genes are matched to them by orthology.
Class: Pathway map

Deoxyribonucleotide biosynthesis, ADP/GDP/CDP/UDP => dATP/dGTP/dCTP/dUTP (module M00053, complete in this genome):
(1) ADP => dADP. dADP + Thioredoxin disulfide + H2O <=> Thioredoxin + ADP (R02017, EC 1.17.4.1). Catalysed by ribonucleoside-diphosphate reductase alpha chain: nrdA (NS506_06712); ribonucleoside-diphosphate reductase beta chain: nrdB (NS506_06691).
(2) dADP <=> dATP. ATP + dADP <=> ADP + dATP (R01137, EC 2.7.4.6). Catalysed by nucleoside-diphosphate kinase: NS506_06861.
(3) New starting compound: GDP => dGDP. dGDP + Thioredoxin disulfide + H2O <=> GDP + Thioredoxin (R02019, EC 1.17.4.1). Catalysed by ribonucleoside-diphosphate reductase alpha chain: nrdA; ribonucleoside-diphosphate reductase beta chain: nrdB.
(4) dGDP <=> dGTP. ATP + dGDP <=> ADP + dGTP (R01857, EC 2.7.4.6). Catalysed by nucleoside-diphosphate kinase: NS506_06861.
(5) New starting compound: CDP => dCDP. dCDP + Thioredoxin disulfide + H2O <=> Thioredoxin + CDP (R02024, EC 1.17.4.1). Catalysed by ribonucleoside-diphosphate reductase alpha chain: nrdA; ribonucleoside-diphosphate reductase beta chain: nrdB.
(6) dCDP <=> dCTP. ATP + dCDP <=> ADP + dCTP (R02326, EC 2.7.4.6). Catalysed by nucleoside-diphosphate kinase: NS506_06861.
(7) New starting compound: UDP <=> dUDP. dUDP + Thioredoxin disulfide + H2O <=> Thioredoxin + UDP (R02018, EC 1.17.4.1). Catalysed by ribonucleoside-diphosphate reductase alpha chain: nrdA; ribonucleoside-diphosphate reductase beta chain: nrdB.
(8) dUDP <=> dUTP. ATP + dUDP <=> ADP + dUTP (R02331, EC 2.7.4.6). Catalysed by nucleoside-diphosphate kinase: NS506_06861.

Pyrimidine deoxyribonucleotide biosynthesis, UDP => dTTP (module M00938, complete in this genome):
(1) UDP <=> dUDP. Reaction R02018 (nrdA, nrdB), as in step 7 of module M00053.
(2) dUDP <=> dUTP. Reaction R02331 (NS506_06861), as in step 8 of module M00053.
(3) dUTP => dUMP. dUTP + H2O <=> dUMP + Diphosphate (R02100, EC 3.6.1.23). Catalysed by dUTP diphosphatase: NS506_05871.
(4) dUMP => dTMP. dUMP + 5,10-Methylenetetrahydrofolate <=> Dihydrofolate + dTMP (R02101, EC 2.1.1.45). Catalysed by thymidylate synthase: thyA (NS506_01474).
(5) dTMP => dTDP. ATP + dTMP <=> ADP + dTDP (R02094, EC 2.7.4.9). Catalysed by dTMP kinase: NS506_02084.
(6) dTDP <=> dTTP. ATP + dTDP <=> ADP + dTTP (R02093, EC 2.7.4.6). Catalysed by nucleoside-diphosphate kinase: NS506_06861.

Guanine ribonucleotide biosynthesis, IMP => GDP,GTP (module M00050, complete in this genome):
(1) IMP => Xanthosine 5'-phosphate. IMP + NAD+ + H2O <=> Xanthosine 5'-phosphate + NADH + H+ (R01130, EC 1.1.1.205). Catalysed by IMP dehydrogenase: NS506_07434, NS506_07435.
(2) Xanthosine 5'-phosphate => GMP. ATP + Xanthosine 5'-phosphate + Ammonia <=> AMP + Diphosphate + GMP (R01230, EC 6.3.5.2). Catalysed by GMP synthase (glutamine-hydrolysing): guaA (NS506_04615), NS506_05798, NS506_07432. Alternatively: ATP + Xanthosine 5'-phosphate + L-Glutamine + H2O <=> AMP + Diphosphate + GMP + L-Glutamate (R01231, EC 6.3.5.2). Catalysed by GMP synthase (glutamine-hydrolysing): guaA, NS506_05798, NS506_07432.
(3) GMP <=> GDP. ATP + GMP <=> ADP + GDP (R00332, EC 2.7.4.8). Catalysed by guanylate kinase: NS506_04116.
(4) GDP <=> GTP. ATP + GDP <=> ADP + GTP (R00330, EC 2.7.4.6). Catalysed by nucleoside-diphosphate kinase: NS506_06861.

Pyrimidine ribonucleotide biosynthesis, UMP => UDP/UTP,CDP/CTP (module M00052, complete in this genome):
(1) UMP <=> UDP. ATP + UMP <=> ADP + UDP (R00158, EC 2.7.4.22). Catalysed by uridylate kinase: pyrH (NS506_06411).
(2) UDP <=> UTP. ATP + UDP <=> ADP + UTP (R00156, EC 2.7.4.6). Catalysed by nucleoside-diphosphate kinase: NS506_06861.
(3) UTP => CTP. ATP + UTP + Ammonia <=> ADP + Orthophosphate + CTP (R00571, EC 6.3.4.2). Catalysed by CTP synthase: pyrG (NS506_05666). Alternatively: ATP + UTP + L-Glutamine + H2O <=> ADP + Orthophosphate + CTP + L-Glutamate (R00573, EC 6.3.4.2). Catalysed by CTP synthase: pyrG.
(4) CTP <=> CDP. ATP + CDP <=> ADP + CTP (R00570, EC 2.7.4.6). Catalysed by nucleoside-diphosphate kinase: NS506_06861.

Adenine ribonucleotide degradation, AMP => Urate (module M00958, complete in this genome):
(1) AMP => IMP. Reaction R00181. No gene is listed for this step.
(2) IMP => Inosine. IMP + H2O <=> Inosine + Orthophosphate (R01126, EC 3.1.3.5). Catalysed by 5'-nucleotidase: NS506_06978; 5'-nucleotidase: NS506_01162.
(3) From the substrate of step 1: AMP => Adenosine. AMP + H2O <=> Adenosine + Orthophosphate (R00183, EC 3.1.3.5). Catalysed by 5'-nucleotidase: NS506_06978; 5'-nucleotidase: NS506_01162.
(4) Adenosine => Inosine. Adenosine + H2O <=> Inosine + Ammonia (R01560, EC 3.5.4.4). Catalysed by adenosine deaminase: NS506_07344; purine-nucleoside/S-methyl-5'-thioadenosine phosphorylase / adenosine deaminase: NS506_03358.
(5) Inosine <=> Hypoxanthine. Inosine + Orthophosphate <=> Hypoxanthine + alpha-D-Ribose 1-phosphate (R01863, EC 2.4.2.1). Catalysed by purine-nucleoside phosphorylase: punA (NS506_07336); purine-nucleoside/S-methyl-5'-thioadenosine phosphorylase / adenosine deaminase: NS506_03358; purine/pyrimidine-nucleoside phosphorylase: NS506_05585.
(6) Hypoxanthine => Xanthine. Hypoxanthine + NAD+ + H2O <=> Xanthine + NADH + H+ (R01768, EC 1.17.1.4). Catalysed by xanthine dehydrogenase YagR molybdenum-binding subunit: yagR (NS506_06279); xanthine dehydrogenase YagS FAD-binding subunit: yagS (NS506_06278); xanthine dehydrogenase small subunit: xdhA (NS506_01563); xanthine dehydrogenase large subunit: xdhB (NS506_01564); xanthine dehydrogenase YagT iron-sulfur-binding subunit: NS506_06277.
(7) Xanthine => Urate. Xanthine + NAD+ + H2O <=> Urate + NADH + H+ (R02103, EC 1.17.1.4). Catalysed by xanthine dehydrogenase YagR molybdenum-binding subunit: yagR; xanthine dehydrogenase YagS FAD-binding subunit: yagS; xanthine dehydrogenase small subunit: xdhA; xanthine dehydrogenase large subunit: xdhB; xanthine dehydrogenase YagT iron-sulfur-binding subunit: NS506_06277.

Adenine ribonucleotide biosynthesis, IMP => ADP,ATP (module M00049, complete in this genome):
(1) IMP => N6-(1,2-Dicarboxyethyl)-AMP. GTP + IMP + L-Aspartate <=> GDP + Orthophosphate + N6-(1,2-Dicarboxyethyl)-AMP (R01135, EC 6.3.4.4). Catalysed by adenylosuccinate synthase: purA (NS506_01144), NS506_04090.
(2) N6-(1,2-Dicarboxyethyl)-AMP => AMP. N6-(1,2-Dicarboxyethyl)-AMP <=> Fumarate + AMP (R01083, EC 4.3.2.2). Catalysed by adenylosuccinate lyase: purB (NS506_01344).
(3) AMP <=> ADP. ATP + AMP <=> 2 ADP (R00127, EC 2.7.4.3). Catalysed by adenylate kinase: NS506_07558.
(4) ADP <=> ATP. ATP + NDP <=> ADP + Nucleoside triphosphate (R00331, EC 2.7.4.6). Catalysed by nucleoside-diphosphate kinase: NS506_06861.

Guanine ribonucleotide degradation, GMP => Urate (module M00959, complete in this genome):
(1) GMP => Guanosine. GMP + H2O <=> Guanosine + Orthophosphate (R01227, EC 3.1.3.5). Catalysed by 5'-nucleotidase: NS506_06978; 5'-nucleotidase: NS506_01162.
(2) Guanosine <=> Guanine. Guanosine + Orthophosphate <=> Guanine + alpha-D-Ribose 1-phosphate (R02147, EC 2.4.2.1). Catalysed by purine-nucleoside phosphorylase: punA; purine-nucleoside/S-methyl-5'-thioadenosine phosphorylase / adenosine deaminase: NS506_03358; purine/pyrimidine-nucleoside phosphorylase: NS506_05585.
(3) Guanine => Xanthine. Guanine + H2O <=> Xanthine + Ammonia (R01676, EC 3.5.4.3). Catalysed by guanine deaminase: NS506_01569.
(4) Xanthine => Urate. Reaction R02103 (yagR, yagS, xdhA, xdhB, NS506_06277), as in step 7 of module M00958.

Further reactions:
* Adenine <=> AMP. AMP + Diphosphate <=> Adenine + 5-Phospho-alpha-D-ribose 1-diphosphate (R00190, EC 2.4.2.7). Catalysed by adenine phosphoribosyltransferase: aprT (NS506_05596).
* Hypoxanthine => IMP. IMP + Diphosphate <=> Hypoxanthine + 5-Phospho-alpha-D-ribose 1-diphosphate (R01132, EC 2.4.2.8). Catalysed by hypoxanthine phosphoribosyltransferase: hprT (NS506_00345).
* GMP => IMP. IMP + Ammonia + NADP+ <=> GMP + NADPH + H+ (R01134, EC 1.7.1.7). Catalysed by GMP reductase: guaB (NS506_05251).
* dGTP => Deoxyguanosine. dGTP + H2O <=> Deoxyguanosine + Triphosphate (R01856, EC 3.1.5.1). Catalysed by dGTPase: NS506_02904.
* dGMP => Deoxyguanosine. dGMP + H2O <=> Deoxyguanosine + Orthophosphate (R01968, EC 3.1.3.5). Catalysed by 5'-nucleotidase: NS506_06978; 5'-nucleotidase: NS506_01162.
* Deoxyguanosine <=> Guanine. Deoxyguanosine + Orthophosphate <=> Guanine + 2-Deoxy-D-ribose 1-phosphate (R01969, EC 2.4.2.1). Catalysed by purine-nucleoside phosphorylase: punA.
* Guanine => GMP. GMP + Diphosphate <=> Guanine + 5-Phospho-alpha-D-ribose 1-diphosphate (R01229, EC 2.4.2.8). Catalysed by hypoxanthine phosphoribosyltransferase: hprT.
* dGMP <=> dGDP. ATP + dGMP <=> ADP + dGDP (R02090, EC 2.7.4.8). Catalysed by guanylate kinase: NS506_04116.
* Cytosine => Uracil. Cytosine + H2O <=> Uracil + Ammonia (R00974, EC 3.5.4.1). Catalysed by cytosine/creatinine deaminase: NS506_05611; cytosine/creatinine deaminase: NS506_06328.
* Uracil => UMP. UMP + Diphosphate <=> Uracil + 5-Phospho-alpha-D-ribose 1-diphosphate (R00966, EC 2.4.2.9). Catalysed by pyrimidine operon attenuation protein / uracil phosphoribosyltransferase: pyrR (NS506_04105).
* UMP => Uridine. UMP + H2O <=> Uridine + Orthophosphate (R00963, EC 3.1.3.5). Catalysed by 5'-nucleotidase: NS506_06978; 5'-nucleotidase: NS506_01162.
* Uridine <=> Uracil. Uridine + Orthophosphate <=> Uracil + alpha-D-Ribose 1-phosphate (R01876, EC 2.4.2.2). Catalysed by purine/pyrimidine-nucleoside phosphorylase: NS506_05585.
* CMP => Cytidine. CMP + H2O <=> Cytidine + Orthophosphate (R00511, EC 3.1.3.5). Catalysed by 5'-nucleotidase: NS506_06978; 5'-nucleotidase: NS506_01162.
* CMP <=> CDP. ATP + CMP <=> ADP + CDP (R00512, EC 2.7.4.25). Catalysed by CMP/dCMP kinase: NS506_05652.
* Cytidine => Uridine. Cytidine + H2O <=> Uridine + Ammonia (R01878, EC 3.5.4.5). Catalysed by cytidine deaminase: NS506_07347.
* Cytidine <=> Cytosine. Cytidine + Orthophosphate <=> Cytosine + alpha-D-Ribose 1-phosphate (R02296, EC 2.4.2.2). Catalysed by purine/pyrimidine-nucleoside phosphorylase: NS506_05585.
* dUMP => dUDP. ATP + dUMP <=> ADP + dUDP (R02098, EC 2.7.4.9). Catalysed by dTMP kinase: NS506_02084.
* dUMP => Deoxyuridine. dUMP + H2O <=> Deoxyuridine + Orthophosphate (R02102, EC 3.1.3.5). Catalysed by 5'-nucleotidase: NS506_06978; 5'-nucleotidase: NS506_01162.
* dCMP => Deoxycytidine. dCMP + H2O <=> Deoxycytidine + Orthophosphate (R01664, EC 3.1.3.5). Catalysed by 5'-nucleotidase: NS506_06978; 5'-nucleotidase: NS506_01162.
* dCMP <=> dCDP. ATP + dCMP <=> ADP + dCDP (R01665, EC 2.7.4.25). Catalysed by CMP/dCMP kinase: NS506_05652.
* Deoxycytidine => Deoxyuridine. Deoxycytidine + H2O <=> Deoxyuridine + Ammonia (R02485, EC 3.5.4.5). Catalysed by cytidine deaminase: NS506_07347.
* dCTP => dUTP. dCTP + H2O <=> dUTP + Ammonia (R02325, EC 3.5.4.13). Catalysed by dCTP deaminase: NS506_01076.
* dTMP => Thymidine. dTMP + H2O <=> Thymidine + Orthophosphate (R01569, EC 3.1.3.5). Catalysed by 5'-nucleotidase: NS506_06978; 5'-nucleotidase: NS506_01162.
* Thymidine <=> Thymine. Thymidine + Orthophosphate <=> Thymine + 2-Deoxy-D-ribose 1-phosphate (R01570, EC 2.4.2.2, 2.4.2.4). Catalysed by thymidine phosphorylase: deoA (NS506_07346); purine/pyrimidine-nucleoside phosphorylase: NS506_05585.
* dTTP => dTMP. dTTP + H2O <=> dTMP + Diphosphate (R11323, EC 3.6.1.9, 3.6.1.-). Catalysed by nucleoside triphosphate diphosphatase: rdgB (NS506_01670); nucleoside triphosphate pyrophosphatase: NS506_07301.
* Inosine => Hypoxanthine. Inosine + H2O <=> Hypoxanthine + D-Ribose (R01770, EC 3.2.2.1). Catalysed by purine nucleosidase: iunH (NS506_04843).
* Adenosine <=> AMP. ATP + Adenosine <=> ADP + AMP (R00185, EC 2.7.1.20). Catalysed by adenosine kinase: NS506_03249.
* Adenosine => Adenine. Adenosine + H2O <=> Adenine + D-Ribose (R01245, EC 3.2.2.1). Catalysed by purine nucleosidase: iunH.
* Adenosine <=> Adenine. Adenosine + Orthophosphate <=> Adenine + alpha-D-Ribose 1-phosphate (R01561, EC 2.4.2.1). Catalysed by purine-nucleoside phosphorylase: punA; purine-nucleoside/S-methyl-5'-thioadenosine phosphorylase / adenosine deaminase: NS506_03358; purine/pyrimidine-nucleoside phosphorylase: NS506_05585.
* Xanthine => Xanthosine 5'-phosphate. Xanthosine 5'-phosphate + Diphosphate <=> Xanthine + 5-Phospho-alpha-D-ribose 1-diphosphate (R02142, EC 2.4.2.8). Catalysed by hypoxanthine phosphoribosyltransferase: hprT.
* Xanthosine 5'-phosphate => Xanthosine. Xanthosine 5'-phosphate + H2O <=> Xanthosine + Orthophosphate (R02719, EC 3.1.3.5). Catalysed by 5'-nucleotidase: NS506_06978; 5'-nucleotidase: NS506_01162.
* Xanthosine => Xanthine. Xanthosine + H2O <=> Xanthine + D-Ribose (R02143, EC 3.2.2.1). Catalysed by purine nucleosidase: iunH.
* Xanthosine <=> Xanthine. Xanthosine + Orthophosphate <=> Xanthine + alpha-D-Ribose 1-phosphate (R02297, EC 2.4.2.1). Catalysed by purine-nucleoside phosphorylase: punA; purine/pyrimidine-nucleoside phosphorylase: NS506_05585.
* ATP => AMP. ATP + H2O <=> AMP + Diphosphate (R00087, EC 3.6.1.9). Catalysed by nucleoside triphosphate diphosphatase: rdgB.
* ATP => dATP. ATP + Formate <=> dATP + CO2 + H2O (R11634, EC 1.1.98.6). Catalysed by ribonucleoside-triphosphate reductase (formate): nrdD (NS506_06914).
* GTP => GMP. GTP + H2O <=> GMP + Diphosphate (R00426, EC 3.6.1.9). Catalysed by nucleoside triphosphate diphosphatase: rdgB.
* GTP => dGTP. GTP + Formate <=> dGTP + CO2 + H2O (R11633, EC 1.1.98.6). Catalysed by ribonucleoside-triphosphate reductase (formate): nrdD.
* UTP => UMP. UTP + H2O <=> UMP + Diphosphate (R00662, EC 3.6.1.9, 3.6.1.-). Catalysed by nucleoside triphosphate diphosphatase: rdgB; nucleoside triphosphate pyrophosphatase: NS506_07301.
* UTP => dUTP. UTP + Formate <=> dUTP + CO2 + H2O (R11635, EC 1.1.98.6). Catalysed by ribonucleoside-triphosphate reductase (formate): nrdD.
* CTP => CMP. CTP + H2O <=> CMP + Diphosphate (R00515, EC 3.6.1.9, 3.6.1.-). Catalysed by nucleoside triphosphate diphosphatase: rdgB; nucleoside triphosphate pyrophosphatase: NS506_07301.
* CTP => dCTP. CTP + Formate <=> dCTP + CO2 + H2O (R11636, EC 1.1.98.6). Catalysed by ribonucleoside-triphosphate reductase (formate): nrdD.
* Guanosine => Guanine. Guanosine + H2O <=> Guanine + D-Ribose (R01677, EC 3.2.2.1). Catalysed by purine nucleosidase: iunH.
* XTP => Xanthosine 5'-phosphate. XTP + H2O <=> Xanthosine 5'-phosphate + Diphosphate (R02720, EC 3.6.1.66). Catalysed by XTP/dITP diphosphohydrolase: NS506_07151.
* dIDP <=> dITP. ATP + dIDP <=> ADP + dITP (R03530, EC 2.7.4.6). Catalysed by nucleoside-diphosphate kinase: NS506_06861.
* dITP => 2'-Deoxyinosine 5'-phosphate. dITP + H2O <=> 2'-Deoxyinosine 5'-phosphate + Diphosphate (R03531, EC 3.6.1.66). Catalysed by XTP/dITP diphosphohydrolase: NS506_07151.
* 2'-Deoxyinosine 5'-phosphate => Deoxyinosine. 2'-Deoxyinosine 5'-phosphate + H2O <=> Deoxyinosine + Orthophosphate (R12958, EC 3.1.3.5). Catalysed by 5'-nucleotidase: NS506_06978; 5'-nucleotidase: NS506_01162.
* Deoxyinosine <=> Hypoxanthine. Deoxyinosine + Orthophosphate <=> Hypoxanthine + 2-Deoxy-D-ribose 1-phosphate (R02748, EC 2.4.2.1). Catalysed by purine-nucleoside phosphorylase: punA.
* IDP <=> ITP. ATP + IDP <=> ADP + ITP (R00722, EC 2.7.4.6). Catalysed by nucleoside-diphosphate kinase: NS506_06861.
* dAMP <=> dADP. ATP + dAMP <=> ADP + dADP (R01547, EC 2.7.4.3). Catalysed by adenylate kinase: NS506_07558.
* dAMP => Deoxyadenosine. dAMP + H2O <=> Deoxyadenosine + Orthophosphate (R02088, EC 3.1.3.5). Catalysed by 5'-nucleotidase: NS506_06978; 5'-nucleotidase: NS506_01162.
* Deoxyadenosine => Deoxyinosine. Deoxyadenosine + H2O <=> Deoxyinosine + Ammonia (R02556, EC 3.5.4.4). Catalysed by adenosine deaminase: NS506_07344.
* Deoxyadenosine <=> Adenine. Deoxyadenosine + Orthophosphate <=> Adenine + 2-Deoxy-D-ribose 1-phosphate (R02557, EC 2.4.2.1). Catalysed by purine-nucleoside phosphorylase: punA.

Modules complete in this genome:
* Adenine ribonucleotide biosynthesis, IMP => ADP,ATP (M00049)
* Guanine ribonucleotide biosynthesis, IMP => GDP,GTP (M00050)
* Pyrimidine ribonucleotide biosynthesis, UMP => UDP/UTP,CDP/CTP (M00052)
* Deoxyribonucleotide biosynthesis, ADP/GDP/CDP/UDP => dATP/dGTP/dCTP/dUTP (M00053)
* Pyrimidine deoxyribonucleotide biosynthesis, UDP => dTTP (M00938)
* Guanine ribonucleotide degradation, GMP => Urate (M00959)
* Adenine ribonucleotide degradation, AMP => Urate (M00958)
